Cardiolipin Biosynthesis CL(18:0/18:0/18:3(9Z,12Z,15Z)/20:3(8Z,11Z,14Z)) (SMP0084429, PW085447)

Organism: Caenorhabditis elegans
Category: Metabolite Pathway / Metabolic

Description:
Cardiolipin (CL) is an important component of the inner mitochondrial membrane where it constitutes about 20% of the total lipid composition. It is essential for the optimal function of numerous enzymes that are involved in mitochondrial energy metabolism (Wikipedia). Cardiolipin biosynthesis occurs mainly in the mitochondria, but there also exists an alternative synthesis route for CDP-diacylglycerol that takes place in the endoplasmic reticulum. This second route may supplement this pathway. All membrane-localized enzymes are coloured dark green in the image. First, dihydroxyacetone phosphate (or glycerone phosphate) from glycolysis is used by the cytosolic enzyme glycerol-3-phosphate dehydrogenase [NAD(+)] to synthesize sn-glycerol 3-phosphate. Second, the mitochondrial outer membrane enzyme glycerol-3-phosphate acyltransferase esterifies an acyl-group to the sn-1 position of sn-glycerol 3-phosphate to form 1-acyl-sn-glycerol 3-phosphate (lysophosphatidic acid or LPA). Third, the enzyme 1-acyl-sn-glycerol-3-phosphate acyltransferase converts LPA into phosphatidic acid (PA or 1,2-diacyl-sn-glycerol 3-phosphate) by esterifying an acyl-group to the sn-2 position of the glycerol backbone. PA is then transferred to the inner mitochondrial membrane to continue cardiolipin synthesis. Fourth, magnesium-dependent phosphatidate cytidylyltransferase catalyzes the conversion of PA into CDP-diacylglycerol. Fifth, CDP-diacylglycerol--glycerol-3-phosphate 3-phosphatidyltransferase synthesizes phosphatidylglycerophosphate (PGP). Sixth, phosphatidylglycerophosphatase and protein-tyrosine phosphatase dephosphorylates PGP to form phosphatidylglycerol (PG). Last, cardiolipin synthase catalyzes the synthesis of cardiolipin by transferring a phosphatidyl group from a second CDP-diacylglycerol to PG.

Steps:
1. NADH + Dihydroxyacetone phosphate + Hydrogen Ion => NAD + Glycerol 3-phosphate; catalyst: Glycerol-3-phosphate dehydrogenase [NAD(+)], cytoplasmic (gpdh-2)
2. Stearoyl-CoA + Glycerol 3-phosphate => Coenzyme A + LPA(18:0/0:0); catalyst: Probable glycerol-3-phosphate acyltransferase, mitochondrial (acl-6)
3. Stearoyl-CoA + LPA(18:0/0:0) => Coenzyme A + PA(18:0/18:0); catalyst: Putative 1-acyl-sn-glycerol-3-phosphate acyltransferase acl-1 (acl-1)
4. Transport: PA(18:0/18:0) [Mitochondrial Outer Membrane] => PA(18:0/18:0) [Mitochondrial Inner Membrane]
5. Cytidine triphosphate + PA(18:0/18:0) => Pyrophosphate + CDP-DG(18:0/18:0); catalyst: Phosphatidate cytidylyltransferase (cdgs-1); EC 2.7.7.41
6. CDP-DG(18:0/18:0) + Glycerol 3-phosphate => Cytidine monophosphate + PGP(18:0/18:0); catalyst: CDP-diacylglycerol--glycerol-3-phosphate 3-phosphatidyltransferase (pgs-1); EC 2.7.8.5
7. Water + PGP(18:0/18:0) => PG(18:0/18:0) + Phosphate; catalyst: Uncharacterized protein (F13D11.3)
8. PG(18:0/18:0) + CDP-DG(18:3(9Z,12Z,15Z)/20:3(8Z,11Z,14Z)) => Cytidine monophosphate + CL(18:0/18:0/18:3(9Z,12Z,15Z)/20:3(8Z,11Z,14Z)); catalyst: Probable cardiolipin synthase (CMP-forming) (crls-1)

Linked pathways:
Glycolysis via Dihydroxyacetone phosphate

Proteins:
Probable glycerol-3-phosphate dehydrogenase 2 (gpdh-2, P34517); Probable cardiolipin synthase (CMP-forming) (crls-1, O01916); Uncharacterized protein (F13D11.3, Q19388); CDP-diacylglycerol--glycerol-3-phosphate 3-phosphatidyltransferase (pgs-1, Q9BL79); Phosphatidate cytidylyltransferase (cdgs-1, P53439); Putative 1-acyl-sn-glycerol-3-phosphate acyltransferase acl-1 (acl-1, Q93841); Probable glycerol-3-phosphate acyltransferase, mitochondrial (acl-6, Q22949)

Metabolites:
CDP-DG(18:0/18:0); CDP-DG(18:3(9Z,12Z,15Z)/20:3(8Z,11Z,14Z)); CL(18:0/18:0/18:3(9Z,12Z,15Z)/20:3(8Z,11Z,14Z)); Coenzyme A; Cytidine monophosphate; Cytidine triphosphate; Dihydroxyacetone phosphate; Glycerol 3-phosphate; Hydrogen Ion; LPA(18:0/0:0); NAD; NADH; PA(18:0/18:0); PG(18:0/18:0); PGP(18:0/18:0); Phosphate; Pyrophosphate; Stearoyl-CoA; Water

References:
PMID 22409430, PMID 28978773, PMID 26121959, PMID 7906398, PMID 9851916, PMID 24449268